One subsystem of 1316408.3 (emmamglass/PATHGENN), a genome-scale metabolic model of Streptococcus sp. HSISM1: 4 reactions and 5 genes.
The model file names no subsystems; reactions are grouped by the subsystem or pathway that their identifiers have in BiGG, VMH, KEGG or MetaCyc, so a group may be only a fragment of its pathway.
Identifiers like ocn:CUC15_14970 are KEGG genes, often of other species, which seem to stand in for this genome's matching genes.

- Alkanesulfonate + O2 + FMNH2 <=> FMN + Sulfite + RCHO + H2O in the cytosol. alkanesulfonate, reduced-FMN:oxygen oxidoreductase (EC 1.14.14.5), encoded by ocn:CUC15_14970 or pam:PANA_1376.
- HCN + H2S2O3 <=> Thiocyanate + H+ + Sulfite in the cytosol. thiosulfate:cyanide sulfurtranserase (EC 2.8.1.1), encoded by frc:KX01_414.
- 6 H+ + Sulfite + 6 Reducedferredoxin => 3 H2O + H2S + 6 Oxidizedferredoxin in the cytosol. Sulfite Reductase (Ferredoxin) (EC 1.8.7.1), no gene assigned.
- H2O + 3-phosphoadenylylsulfate => Phosphate + APS in the cytosol. 3'-Phospho-5'-Adenylyl Sulfate 3'-Phosphohydrolase (EC 3.1.3.7), encoded by roc:HF520_08895 or scp:HMPREF0833_10385.

Genes: ocn:CUC15_14970, pam:PANA_1376, frc:KX01_414, roc:HF520_08895, scp:HMPREF0833_10385

Subsystem: Sulfur metabolism